One subsystem of Burkholderia.gladioli_7_model (LanCong07/maize), a genome-scale metabolic model of Burkholderia gladioli: 54 reactions and 8 genes.
The model file names no subsystems; reactions are grouped by the subsystem or pathway that their identifiers have in BiGG, VMH, KEGG or MetaCyc, so a group may be only a fragment of its pathway.

- 3-Methylbutanoic acid [periplasm] + H+ [periplasm] => 3-Methylbutanoic acid [cytosol] + H+ [cytosol]. H+/Isovalerate symport (periplasm), encoded by bin2_fa_2. MetaNetX MNXR94916.
- 3-Methylbutanoic acid [periplasm] + Sodium [periplasm] => 3-Methylbutanoic acid [cytosol] + Sodium [cytosol]. Na+/Isovalerate symport (periplasm), encoded by bin2_fa_2. MetaNetX MNXR94917.
- Acetate [periplasm] + H+ [periplasm] => Acetate [cytosol] + H+ [cytosol]. Acetate reversible transport via proton symport (periplasm), encoded by bin2_fa_2. MetaNetX MNXR95429.
- Acetate [periplasm] + Sodium [periplasm] => Acetate [cytosol] + Sodium [cytosol]. Na+/Acetate symport (periplasm), encoded by bin2_fa_2. MetaNetX MNXR95430.
- D-Alanyl-D-alanine [periplasm] + ATP [cytosol] + H2O [cytosol] => ADP [cytosol] + D-Alanyl-D-alanine [cytosol] + H+ [cytosol] + Phosphate [cytosol]. D-alanyl-D-alanine (DalaDala) transport via ABC system (periplasm), no gene assigned. MetaNetX MNXR95677.
- L-Arginine [periplasm] + ATP [cytosol] + H2O [cytosol] => ADP [cytosol] + L-Arginine [cytosol] + H+ [cytosol] + Phosphate [cytosol]. L-arginine transport via ABC system (periplasm) (EC 3.6.3.21), encoded by bin2_fa_53. Rhea 29879, 29880; MetaNetX MNXR95952.
- L-Aspartate [periplasm] + ATP [cytosol] + H2O [cytosol] => ADP [cytosol] + L-Aspartate [cytosol] + H+ [cytosol] + Phosphate [cytosol]. L-aspartate transport via ABC system (periplasm) (EC 3.6.3.21), encoded by bin2_fa_53. Rhea 29039, 29040; MetaNetX MNXR96103.
- Butyrate (n-C4:0) [periplasm] + H+ [periplasm] => Butyrate (n-C4:0) [cytosol] + H+ [cytosol]. Butyrate transport via proton symport, reversible (periplasm), encoded by bin2_fa_2. MetaNetX MNXR96353.
- Butyrate (n-C4:0) [periplasm] + Sodium [periplasm] => Butyrate (n-C4:0) [cytosol] + Sodium [cytosol]. Butyrate transport via sodium symport (periplasm), encoded by bin2_fa_2. MetaNetX MNXR96354.
- Trans-Cinnamate [cytosol] <=> Trans-Cinnamate [periplasm]. Cinnamic acid transport  diffusion  periplasm, no gene assigned.
- Chloramphenicol [periplasm] => Chloramphenicol [cytosol]. Chloramphenicol transport via diffusion  periplasm to cytosol, no gene assigned.
- CO2 [periplasm] <=> CO2 [cytosol]. CO2 transporter via diffusion (periplasm), spontaneous (no gene). MetaNetX MNXR96810.
- Creatinine [periplasm] + H+ [periplasm] => Creatinine [cytosol] + H+ [cytosol]. Cretinine transport via proton symport  reversible  periplasm, no gene assigned.
- Ferulate [periplasm] <=> Ferulate [cytosol]. Ferulate transport via diffusion   periplasm, no gene assigned. MetaNetX MNXR99584.
- L-Fucose [periplasm] + H+ [periplasm] => L-Fucose [cytosol] + H+ [cytosol]. L-fucose transport via proton symport (periplasm), encoded by bin2_fa_27. MetaNetX MNXR99703.
- D-Galactarate [periplasm] + H+ [periplasm] => D-Galactarate [cytosol] + H+ [cytosol]. D-galactarte transport via proton symport, reversible (periplasm), encoded by bin2_fa_18. MetaNetX MNXR99962.
- D-Glucarate [periplasm] + H+ [periplasm] => D-Glucarate [cytosol] + H+ [cytosol]. D-glucarate transport via proton symport, reversible (periplasm), encoded by bin2_fa_18. MetaNetX MNXR100221.
- ATP [cytosol] + L-Glutamine [periplasm] + H2O [cytosol] => ADP [cytosol] + L-Glutamine [cytosol] + H+ [cytosol] + Phosphate [cytosol]. L-glutamine transport via ABC system (periplasm) (EC 3.6.3.21), encoded by bin2_fa_53. Rhea 29895, 29896; MetaNetX MNXR100258.
- ATP [cytosol] + L-Glutamate [periplasm] + H2O [cytosol] => ADP [cytosol] + L-Glutamate [cytosol] + H+ [cytosol] + Phosphate [cytosol]. L-glutamate transport via ABC system (periplasm) (EC 3.6.3.21), encoded by bin2_fa_53. Rhea 29035, 29036; MetaNetX MNXR100299.
- Glycine [cytosol] <=> Glycine [periplasm]. Glycine transport via facillitated diffusion, no gene assigned.
- H2O [periplasm] <=> H2O [cytosol]. H2O transport via diffusion (periplasm), spontaneous (no gene). Rhea 29667, 29668; MetaNetX MNXR98641.
- ATP [cytosol] + H2O [cytosol] + L-Histidine [periplasm] => ADP [cytosol] + H+ [cytosol] + L-Histidine [cytosol] + Phosphate [cytosol]. L-histidine transport via ABC system (periplasm) (EC 3.6.3.21), encoded by bin2_fa_53. Rhea 29891, 29892; MetaNetX MNXR100644.
- H+ [periplasm] + L-Histidine [periplasm] => H+ [cytosol] + L-Histidine [cytosol]. L-histidine reversible transport via proton symport (periplasm), encoded by bin2_fa_7. Rhea 37047, 37048; MetaNetX MNXR100645.
- ATP [cytosol] + H2O [cytosol] + L-Isoleucine [periplasm] => ADP [cytosol] + H+ [cytosol] + L-Isoleucine [cytosol] + Phosphate [cytosol]. L-isoleucine transport via ABC system (periplasm), encoded by bin2_fa_53. Rhea 29819, 29820; MetaNetX MNXR100821.
- H+ [periplasm] + Indole [periplasm] => H+ [cytosol] + Indole [cytosol]. Indole transport via proton symport, irreversible (periplasm), encoded by bin2_fa_57. Rhea 29227, 29228; MetaNetX MNXR100835.
- ATP [cytosol] + H2O [cytosol] + L-Lysine [periplasm] => ADP [cytosol] + H+ [cytosol] + L-Lysine [cytosol] + Phosphate [cytosol]. L-lysine transport via ABC system (periplasm) (EC 3.6.3.21), encoded by bin2_fa_53. Rhea 29887, 29888; MetaNetX MNXR101265.
- ATP [cytosol] + H2O [cytosol] + L-Methionine [periplasm] => ADP [cytosol] + H+ [cytosol] + L-Methionine [cytosol] + Phosphate [cytosol]. L-methionine transport via ABC system (periplasm), encoded by bin2_fa_53. Rhea 29779, 29780; MetaNetX MNXR101489.
- H+ [periplasm] + S-Methyl-L-methionine [periplasm] => H+ [cytosol] + S-Methyl-L-methionine [cytosol]. S-methylmethionine permease (periplasm), no gene assigned. MetaNetX MNXR101658.
- M-Xylene [periplasm] <=> M-Xylene [cytosol]. Passive diffusion, no gene assigned. MetaNetX MNXR101794.
- H+ [periplasm] + L-Phenylalanine [periplasm] => H+ [cytosol] + L-Phenylalanine [cytosol]. L-phenylalanine reversible transport via proton symport (periplasm), encoded by bin2_fa_7. Rhea 28923, 28924; MetaNetX MNXR102635.
- Propanal [cytosol] <=> Propanal [periplasm]. Propanal transport via channel (periplasm), no gene assigned. MetaNetX MNXR103071.
- H+ [periplasm] + Propionate (n-C3:0) [periplasm] => H+ [cytosol] + Propionate (n-C3:0) [cytosol]. H+/Propionate symporter (periplasm), encoded by bin2_fa_2. MetaNetX MNXR103092.
- Sodium [periplasm] + Propionate (n-C3:0) [periplasm] => Sodium [cytosol] + Propionate (n-C3:0) [cytosol]. Na+/Propionate symporter (periplasm), encoded by bin2_fa_2. MetaNetX MNXR103093.
- ATP [cytosol] + H2O [cytosol] + L-Proline [periplasm] => ADP [cytosol] + H+ [cytosol] + Phosphate [cytosol] + L-Proline [cytosol]. L-proline transport via ABC system (periplasm), encoded by bin2_fa_53. Rhea 29815, 29816; MetaNetX MNXR103210.
- H+ [periplasm] + Pyruvate [periplasm] => H+ [cytosol] + Pyruvate [cytosol]. Pyruvate reversible transport via proton symport (periplasm), encoded by bin2_fa_2. MetaNetX MNXR103385.
- Sodium [periplasm] + Pyruvate [periplasm] => Sodium [cytosol] + Pyruvate [cytosol]. Pyruvate transport via sodium symport, encoded by bin2_fa_2. MetaNetX MNXR103387.
- P-methyltoluene [periplasm] => P-methyltoluene [cytosol]. P methyltoluene passive diffusion, no gene assigned. MetaNetX MNXR103388.
- 3 Hydroxy 4Z decenic acid [periplasm] <=> 3 Hydroxy 4Z decenic acid [cytosol]. R 3 Hydroxy acid transport diffusion C101   periplasm, no gene assigned.
- 3 Hydroxydodecanoic acid [periplasm] <=> 3 Hydroxydodecanoic acid [cytosol]. R 3 Hydroxy acid transport diffusion C120   periplasm, no gene assigned.
- (R)-3-Hydroxybutanoate [periplasm] <=> (R)-3-Hydroxybutanoate [cytosol]. R 3 Hydroxy acid transport diffusion C40   periplasm, no gene assigned.
- 3 Hydroxyphenylbutanoic acid [periplasm] <=> 3 Hydroxyphenylbutanoic acid [cytosol]. R 3 Hydroxyphenyl acid transport diffusion C40   periplasm, no gene assigned.
- H+ [periplasm] + Shikimate [periplasm] => H+ [cytosol] + Shikimate [cytosol]. Shikimate transport in via proton symport (periplasm), encoded by bin2_fa_24. Rhea 28971, 28972; MetaNetX MNXR104393.
- 2 4 6 Trinitrotoluene [periplasm] => 2 4 6 Trinitrotoluene [cytosol]. Trinitrotoluene transport via diffusion  periplasm to cytosol  irreversible, no gene assigned.
- H+ [periplasm] + Toluene [periplasm] => H+ [cytosol] + Toluene [cytosol]. Toluene transport in via proton symport, no gene assigned. MetaNetX MNXR104916.
- H+ [periplasm] + L-Tryptophan [periplasm] => H+ [cytosol] + L-Tryptophan [cytosol]. L-tryptophan reversible transport via proton symport (periplasm), encoded by bin2_fa_7. Rhea 28879, 28880; MetaNetX MNXR104950.
- H+ [periplasm] + Tetracycline [periplasm] => H+ [cytosol] + Tetracycline [cytosol]. Tetracycline transport, no gene assigned.
- H+ [periplasm] + L-Tyrosine [periplasm] => H+ [cytosol] + L-Tyrosine [cytosol]. L-tyrosine reversible transport via proton symport (periplasm), encoded by bin2_fa_7. Rhea 28875, 28876; MetaNetX MNXR105003.
- ATP [cytosol] + H2O [cytosol] + L-Valine [periplasm] => ADP [cytosol] + H+ [cytosol] + Phosphate [cytosol] + L-Valine [cytosol]. L-valine transport via ABC system (periplasm), encoded by bin2_fa_53. Rhea 29803, 29804; MetaNetX MNXR105187.
- Arsenate [periplasm] + H+ [periplasm] => Arsenate [cytosol] + H+ [cytosol]. Arsenate reversible transport via symport (periplasm), encoded by bin2_fa_23. MetaNetX MNXR96074.
- Arsenate [cytosol] + Sodium [periplasm] => Arsenate [periplasm] + Sodium [cytosol]. Arsenate transporter via sodium antiport (periplasm), no gene assigned. MetaNetX MNXR96075.
- ATP [cytosol] + L-Cysteine [periplasm] + H2O [cytosol] => ADP [cytosol] + L-Cysteine [cytosol] + H+ [cytosol] + Phosphate [cytosol]. L-cysteine uptake via ABC system (periplasm) (EC 3.6.3.21), encoded by bin2_fa_53. Rhea 29783, 29784; MetaNetX MNXR97025.
- L-Cysteine [cytosol] => L-Cysteine [periplasm]. L-cysteine export via facilitated transport, no gene assigned. Rhea 29655, 29656; MetaNetX MNXR97029.
- ATP [cytosol] + H2O [cytosol] + L-Leucine [periplasm] => ADP [cytosol] + H+ [cytosol] + L-Leucine [cytosol] + Phosphate [cytosol]. L-leucine transport via ABC system (periplasm), encoded by bin2_fa_53. Rhea 29807, 29808; MetaNetX MNXR101054.
- H+ [periplasm] + L-Leucine [cytosol] => H+ [cytosol] + L-Leucine [periplasm]. L-leucine transport out via proton antiport (periplasm), no gene assigned.

Subsystem: Transport, Inner Membrane